# Metabolic pathways - Bradysia coprophila (part 7 of 11)
KEGG pathway bcoo01100
Organism: Bradysia coprophila (Eukaryotes > Animals > Insects > Diptera)
Derived from the reference map by orthology, which does not show that the pathway is active here.

## Further reactions
  L-Serine + Glyoxylate <=> Glycine + Hydroxypyruvate. L-Serine + Pyruvate <=> Hydroxypyruvate + L-Alanine (R00585, EC 2.6.1.51). Catalysed by alanine-glyoxylate transaminase / serine-glyoxylate transaminase / serine-pyruvate transaminase: 119069165, Agxt.
  Pyridoxine <=> Pyridoxine phosphate. ATP + Pyridoxine <=> ADP + Pyridoxine phosphate (R01909, EC 2.7.1.35). Catalysed by pyridoxine kinase: Pdxk (119076586).
  Pyridoxine <=> Pyridoxine phosphate. Pyridoxine + Orthophosphate <=> Pyridoxine phosphate + H2O (R01911, EC 3.1.3.74). Catalysed by pyridoxal phosphate phosphatase PHOSPHO2: 119068614.
  Hydroxypyruvate <=> 2-Hydroxy-3-oxopropanoate (R01394, EC 5.3.1.22). Catalysed by hydroxypyruvate isomerase: Gip (119070571).
  Glycine <=> L-2-Amino-3-oxobutanoic acid. Acetyl-CoA + Glycine <=> CoA + L-2-Amino-3-oxobutanoic acid (R00371, EC 2.3.1.29). Catalysed by glycine C-acetyltransferase: Gcat (119078133).
  Glycine <=> L-Threonine. L-Threonine <=> Glycine + Acetaldehyde (R00751, EC 4.1.2.48). Catalysed by threonine aldolase: 119070468.
  L-Threonine <=> L-2-Amino-3-oxobutanoic acid. L-Threonine + NAD+ <=> L-2-Amino-3-oxobutanoic acid + NADH + H+ (R01465, EC 1.1.1.103). Catalysed by threonine 3-dehydrogenase: Tdh (119086056).
  3-Cyano-L-alanine <=> L-Aspartate. 3-Cyano-L-alanine + 2 H2O <=> L-Aspartate + Ammonia (R00486, EC 3.5.5.4). Catalysed by beta-cyano-L-alanine hydratase/nitrilase: 119072218, 119077145.
  D-Aspartate <=> Oxaloacetate. D-Aspartate + H2O + Oxygen <=> Oxaloacetate + Ammonia + Hydrogen peroxide (R00359, EC 1.4.3.1). Catalysed by D-aspartate oxidase: Daao1 (119083875).
  Acetate <=> Acetyl adenylate. ATP + Acetate <=> Diphosphate + Acetyl adenylate (R00316, EC 6.2.1.1). Catalysed by acetyl-CoA synthetase: AcCoAS.
  Acetyl adenylate <=> Acetyl-CoA. Acetyl adenylate + CoA <=> AMP + Acetyl-CoA (R00236, EC 6.2.1.1). Catalysed by acetyl-CoA synthetase: AcCoAS.
  Acetaldehyde <=> Acetate. Acetaldehyde + NAD+ + H2O <=> Acetate + NADH + H+ (R00710, EC 1.2.1.3). Catalysed by aldehyde dehydrogenase (NAD+): 119069342, 119069345, Aldh, 119082402, 119085058, 119085254; aldehyde dehydrogenase family 7 member A1: Aldh7A1.
  Acetaldehyde <=> Acetate. Acetaldehyde + NADP+ + H2O <=> Acetate + NADPH + H+ (R00711, EC 1.2.1.5). Catalysed by aldehyde dehydrogenase (NAD(P)+): Aldh-III, 119085402.
  Acetyl phosphate <=> Acetate. Acetyl phosphate + H2O <=> Acetate + Orthophosphate (R00317, EC 3.6.1.7). Catalysed by acylphosphatase: 119078097, 119081923.
  Pyruvate <=> Acetyl-CoA. Pyruvate + CoA + NAD+ <=> Acetyl-CoA + CO2 + NADH + H+ (R00209, EC 1.2.1.104). Catalysed by pyruvate dehydrogenase E1 component subunit alpha: 119066897, 119076525; pyruvate dehydrogenase E1 component subunit beta: Pdhb (119067474); dihydrolipoyl dehydrogenase: 119083169; pyruvate dehydrogenase E2 component (dihydrolipoyllysine-residue acetyltransferase): muc (119084688).
  Pyruvate <=> (S)-Lactate. (S)-Lactate + NAD+ <=> Pyruvate + NADH + H+ (R00703, EC 1.1.1.27). Catalysed by L-lactate dehydrogenase: Ldh (119077504).
  Pyruvate <=> L-Cysteine. L-Cysteine + H2O <=> Hydrogen sulfide + Pyruvate + Ammonia (R00782, EC 4.4.1.1, 4.4.1.13). Catalysed by kynurenine---oxoglutarate transaminase / cysteine-S-conjugate beta-lyase / glutamine---phenylpyruvate transaminase: 119076580, Kyat; cystathionine gamma-lyase: Cth, 119078837, 119080466, 119082673, 119083403, 119084238.
  L-Cystine <=> Thiocysteine. L-Cystine + H2O <=> Pyruvate + Ammonia + Thiocysteine (R02408, EC 4.4.1.1, 4.4.1.13). Catalysed by kynurenine---oxoglutarate transaminase / cysteine-S-conjugate beta-lyase / glutamine---phenylpyruvate transaminase: 119076580, Kyat; cystathionine gamma-lyase: Cth, 119078837, 119080466, 119082673, 119083403, 119084238.
  L-Cysteate <=> 3-Sulfopyruvate. L-Cysteate + 2-Oxoglutarate <=> 3-Sulfopyruvate + L-Glutamate (R02433, EC 2.6.1.1). Catalysed by aspartate aminotransferase, cytoplasmic: Got1; aspartate aminotransferase, mitochondrial: Got2.
  D-Cysteine <=> Pyruvate. D-Cysteine + H2O <=> Hydrogen sulfide + Ammonia + Pyruvate (R01874, EC 4.4.1.15). Catalysed by D-cysteine desulfhydrase: 119077045.
  3-Sulfinylpyruvate <=> 3-Sulfino-L-alanine. 3-Sulfino-L-alanine + 2-Oxoglutarate <=> 3-Sulfinylpyruvate + L-Glutamate (R02619, EC 2.6.1.1). Catalysed by aspartate aminotransferase, cytoplasmic: Got1; aspartate aminotransferase, mitochondrial: Got2.
  3-Sulfino-L-alanine <=> L-Cysteine. L-Cysteine + Oxygen <=> 3-Sulfino-L-alanine (R00893, EC 1.13.11.20). Catalysed by cysteine dioxygenase: 119075092, 119079889.
  L-Cysteine + [Enzyme]-cysteine <=> [Enzyme]-S-sulfanylcysteine. [Enzyme]-cysteine + L-Cysteine <=> [Enzyme]-S-sulfanylcysteine + L-Alanine (R07460, EC 2.8.1.7). Catalysed by cysteine desulfurase: Nfs1 (119075332).
  3-Sulfino-L-alanine <=> Hypotaurine. 3-Sulfino-L-alanine <=> Hypotaurine + CO2 (R02466, EC 4.1.1.15, 4.1.1.29). Catalysed by glutamate decarboxylase: Gad1, 119084855; sulfinoalanine decarboxylase / aspartate 1-decarboxylase: b, 119075192.
  Taurine <=> L-Cysteate. L-Cysteate <=> Taurine + CO2 (R01682, EC 4.1.1.15, 4.1.1.29). Catalysed by glutamate decarboxylase: Gad1, 119084855; sulfinoalanine decarboxylase / aspartate 1-decarboxylase: b, 119075192.
  Mercaptopyruvate <=> L-Cysteine. L-Cysteine + 2-Oxoglutarate <=> Mercaptopyruvate + Glutamate (R00896, EC 2.6.1.1). Catalysed by aspartate aminotransferase, cytoplasmic: Got1; aspartate aminotransferase, mitochondrial: Got2.
  Phosphoenolpyruvate <=> Pyruvate. Nucleoside triphosphate + Pyruvate <=> NDP + Phosphoenolpyruvate (R02320, EC 2.7.1.40). Catalysed by pyruvate kinase: 119070442.
  2-Oxoglutarate <=> Succinyl-CoA. 2-Oxoglutarate + CoA + NAD+ <=> Succinyl-CoA + CO2 + NADH + H+ (R08549, EC 1.2.1.105). Catalysed by 2-oxoglutarate dehydrogenase E1 component: 119076735, Ogdh; dihydrolipoyl dehydrogenase: 119083169; 2-oxoglutarate dehydrogenase E2 component (dihydrolipoamide succinyltransferase): 119070411.
  D-Glutamate <=> D-Glutamine. D-Glutamine + H2O <=> D-Glutamate + Ammonia (R01579, EC 3.5.1.2). Catalysed by glutaminase: GLS.
  trans,trans-Farnesyl diphosphate <=> Squalene. 2 trans,trans-Farnesyl diphosphate + NADPH + H+ <=> Squalene + 2 Diphosphate + NADP+ (R06223, EC 2.5.1.21). Catalysed by farnesyl-diphosphate farnesyltransferase: 119082415.
  Desmosterol <=> Cholesterol. Cholesterol + NADP+ <=> Desmosterol + H+ + NADPH (R01457, EC 1.3.1.72). Catalysed by Delta24-sterol reductase: 119080541, 119083674.
  7-Dehydrodesmosterol <=> 7-Dehydrocholesterol. 7-Dehydrodesmosterol + NADPH + H+ <=> 7-Dehydrocholesterol + NADP+ (R07507, EC 1.3.1.72). Catalysed by Delta24-sterol reductase: 119080541, 119083674.
  Lathosterol <=> 5alpha-Cholesta-7,24-dien-3beta-ol. Lathosterol + NADP+ <=> 5alpha-Cholesta-7,24-dien-3beta-ol + NADPH + H+ (R05703, EC 1.3.1.72). Catalysed by Delta24-sterol reductase: 119080541, 119083674.
  2-Methylpropanoyl-CoA <=> 2-Methylprop-2-enoyl-CoA. 2-Methylpropanoyl-CoA + Acceptor <=> 2-Methylprop-2-enoyl-CoA + Reduced acceptor (R02661, EC 1.3.8.1, 1.3.8.5, 1.3.8.7). Catalysed by butyryl-CoA dehydrogenase: Arc42, 119081966; acyl-CoA dehydrogenase: 119071033, 119071034, 119080183, 119080187, 119080460; short-chain 2-methylacyl-CoA dehydrogenase: 119068617.
  2-Methylprop-2-enoyl-CoA <=> (S)-3-Hydroxyisobutyryl-CoA. 2-Methylprop-2-enoyl-CoA + H2O <=> (S)-3-Hydroxyisobutyryl-CoA (R04224, EC 4.2.1.17). Catalysed by enoyl-CoA hydratase: Echs1; enoyl-CoA hydratase / long-chain 3-hydroxyacyl-CoA dehydrogenase: Mtpalpha.
  (S)-3-Hydroxyisobutyryl-CoA <=> (S)-3-Hydroxyisobutyrate. (S)-3-Hydroxyisobutyryl-CoA + H2O <=> CoA + (S)-3-Hydroxyisobutyrate (R05064, EC 3.1.2.4). Catalysed by 3-hydroxyisobutyryl-CoA hydrolase: 119065992, 119065993, 119068058, Hibch, 119085838.
  (S)-3-Hydroxyisobutyrate <=> (S)-Methylmalonate semialdehyde. (S)-3-Hydroxyisobutyrate + NAD+ <=> (S)-Methylmalonate semialdehyde + NADH + H+ (R05066, EC 1.1.1.31). Catalysed by 3-hydroxyisobutyrate/3-hydroxypropionate dehydrogenase: 119080231.
  (S)-Methylmalonate semialdehyde <=> Propanoyl-CoA. (S)-Methylmalonate semialdehyde + CoA + NAD+ <=> Propanoyl-CoA + CO2 + NADH + H+ (R00935, EC 1.2.1.27). Catalysed by malonate-semialdehyde dehydrogenase (acetylating) / methylmalonate-semialdehyde dehydrogenase: 119083591.
  (S)-Methylmalonate semialdehyde <=> Methylmalonate. (S)-Methylmalonate semialdehyde + NAD+ + H2O <=> Methylmalonate + NADH + H+ (R03869, EC 1.2.1.3). Catalysed by aldehyde dehydrogenase (NAD+): 119069342, 119069345, Aldh, 119082402, 119085058, 119085254; aldehyde dehydrogenase family 7 member A1: Aldh7A1.
  (S)-Methylmalonate semialdehyde <=> L-3-Aminoisobutanoate. L-3-Aminoisobutanoate + 2-Oxoglutarate <=> (S)-Methylmalonate semialdehyde + L-Glutamate (R04188, EC 2.6.1.22). Catalysed by 4-aminobutyrate aminotransferase / (S)-3-amino-2-methylpropionate transaminase: Gabat.
  2-Methylpropanoyl-CoA <=> [Dihydrolipoyllysine-residue (2-methylpropanoyl)transferase] S-(2-methylpropanoyl)dihydrolipoyllysine. 2-Methylpropanoyl-CoA + Enzyme N6-(dihydrolipoyl)lysine <=> CoA + [Dihydrolipoyllysine-residue (2-methylpropanoyl)transferase] S-(2-methylpropanoyl)dihydrolipoyllysine (R02662, EC 2.3.1.168). Catalysed by 2-oxoisovalerate dehydrogenase E2 component (dihydrolipoyl transacylase): Dbct.
  (9Z,12Z,15Z)-Octadecatrienoic acid <=> Phosphatidylcholine. Phosphatidylcholine + H2O <=> 1-Acyl-sn-glycero-3-phosphocholine + (9Z,12Z,15Z)-Octadecatrienoic acid (R07859, EC 3.1.1.4). Catalysed by secretory phospholipase A2: GIIIspla2 (119071570), GXIVsPLA2 (119083288); calcium-independent phospholipase A2: iPLA2-VIA (119080910); HRAS-like suppressor 3: 119071653, 119081217.
  Phosphatidylcholine <=> Phosphatidate. Phosphatidylcholine + H2O <=> Phosphatidate + Choline (R01310, EC 3.1.4.4). Catalysed by phospholipase D1/2: Pld (119079018); phospholipase D3/4: 119068457.
  Phosphatidylcholine <=> Phosphatidylserine. Phosphatidylcholine + L-Serine <=> Phosphatidylserine + Choline (R07377). Catalysed by phosphatidylserine synthase 1: Pss (119076265).
  (9Z,12Z,15Z)-Octadecatrienoic acid <=> Phosphatidylcholine. Phosphatidylcholine + H2O <=> 2-Acyl-sn-glycero-3-phosphocholine + (9Z,12Z,15Z)-Octadecatrienoic acid (R07860, EC 3.1.1.32). Catalysed by HRAS-like suppressor 3: 119071653, 119081217.
  Phenylpyruvate <=> 2-Hydroxyphenylacetate. Phenylpyruvate + Oxygen <=> 2-Hydroxyphenylacetate + CO2 (R01372, EC 1.13.11.27). Catalysed by 4-hydroxyphenylpyruvate dioxygenase: Hpd.
  Phenylpyruvate <=> 2-Hydroxy-3-phenylpropenoate (R01378, EC 5.3.2.1). Catalysed by phenylpyruvate tautomerase: 119070746.
  2-Phenylacetamide <=> Phenylacetic acid. 2-Phenylacetamide + H2O <=> Phenylacetic acid + Ammonia (R02540, EC 3.5.1.4). Catalysed by amidase: 119072572, 119075055, 119077789, 119079669, 119079670.
  Phenylacetic acid <=> Phenylacetaldehyde. Phenylacetaldehyde + NAD+ + H2O <=> Phenylacetic acid + NADH + H+ (R02536, EC 1.2.1.5). Catalysed by aldehyde dehydrogenase (NAD(P)+): Aldh-III, 119085402.
  Phenylacetic acid <=> Phenylacetaldehyde. Phenylacetaldehyde + NADP+ + H2O <=> Phenylacetic acid + NADPH + H+ (R02537, EC 1.2.1.5). Catalysed by aldehyde dehydrogenase (NAD(P)+): Aldh-III, 119085402.
  3-Fumarylpyruvate <=> Fumarate + Pyruvate. 3-Fumarylpyruvate + H2O <=> Fumarate + Pyruvate (R01085, EC 3.7.1.5). Catalysed by acylpyruvate hydrolase: 119075792, 119082774.
  L-Phenylalanine <=> Phenethylamine. L-Phenylalanine <=> Phenethylamine + CO2 (R00699, EC 4.1.1.28). Catalysed by aromatic-L-amino-acid/L-tryptophan decarboxylase: 119072250.
  L-Phenylalanine <=> L-Tyrosine. Tetrahydrobiopterin + L-Phenylalanine + Oxygen <=> Dihydrobiopterin + L-Tyrosine + H2O (R01795, EC 1.14.16.1). Catalysed by phenylalanine-4-hydroxylase: Hn (119073536).
  L-Tyrosine + 3,4-Dihydroxy-L-phenylalanine <=> Dopaquinone. 3,4-Dihydroxy-L-phenylalanine + L-Tyrosine + Oxygen <=> Dopaquinone + 3,4-Dihydroxy-L-phenylalanine + H2O (R02078, EC 1.14.18.1). Catalysed by tyrosinase: 119066132, PPO2, 119075318, 119081277, 119083655.
  3-(4-Hydroxyphenyl)pyruvate <=> 2-Hydroxy-3-(4-hydroxyphenyl)propenoate (R03342, EC 5.3.2.1). Catalysed by phenylpyruvate tautomerase: 119070746.
  4-Hydroxyphenylacetaldehyde <=> 4-Hydroxyphenylacetate. 4-Hydroxyphenylacetaldehyde + NAD+ + H2O <=> 4-Hydroxyphenylacetate + NADH + H+ (R02695, EC 1.2.1.5). Catalysed by aldehyde dehydrogenase (NAD(P)+): Aldh-III, 119085402.
  4-Hydroxyphenylacetaldehyde <=> 4-Hydroxyphenylacetate. 4-Hydroxyphenylacetaldehyde + NADP+ + H2O <=> 4-Hydroxyphenylacetate + NADPH + H+ (R02697, EC 1.2.1.5). Catalysed by aldehyde dehydrogenase (NAD(P)+): Aldh-III, 119085402.
  Caffeate <=> Caffeoyl-CoA. ATP + Caffeate + CoA <=> AMP + Diphosphate + Caffeoyl-CoA (R01943, EC 6.2.1.12). Catalysed by 4-coumarate--CoA ligase: pdgy, 119075058, 119076675.
  Ferulate <=> Feruloyl-CoA. ATP + Ferulate + CoA <=> AMP + Diphosphate + Feruloyl-CoA (R02194, EC 6.2.1.12). Catalysed by 4-coumarate--CoA ligase: pdgy, 119075058, 119076675.
  Sinapate <=> Sinapoyl-CoA. ATP + Sinapate + CoA <=> AMP + Diphosphate + Sinapoyl-CoA (R02221, EC 6.2.1.12). Catalysed by 4-coumarate--CoA ligase: pdgy, 119075058, 119076675.
  5-Hydroxyferulic acid <=> 5-Hydroxyferuloyl-CoA. 5-Hydroxyferulic acid + CoA + ATP <=> 5-Hydroxyferuloyl-CoA + AMP + Diphosphate (R06583, EC 6.2.1.12). Catalysed by 4-coumarate--CoA ligase: pdgy, 119075058, 119076675.
  4-Coumaryl alcohol <=> p-Hydroxyphenyl lignin (R04007, EC 1.11.1.7). Catalysed by peroxiredoxin 6: Prx6a (119084417).
  Coniferyl alcohol <=> Guaiacyl lignin (R02596, EC 1.11.1.7). Catalysed by peroxiredoxin 6: Prx6a.
  Sinapyl alcohol <=> Syringyl lignin (R03919, EC 1.11.1.7). Catalysed by peroxiredoxin 6: Prx6a.
  2,3-Bisphospho-D-glycerate <=> 2-Phospho-D-glycerate. 2,3-Bisphospho-D-glycerate + H2O <=> 2-Phospho-D-glycerate + Orthophosphate (R09532, EC 3.1.3.80). Catalysed by multiple inositol-polyphosphate phosphatase / 2,3-bisphosphoglycerate 3-phosphatase: 119066106, 119066471, 119066771, 119067361, 119067792, 119068066, 119068517, 119068753, 119068984, 119069450, 119073531, 119074259, 119076080, 119076377, 119076755, 119077331, 119079221, 119080036, 119080041, 119080281, 119080726, 119080921, 119081320, 119081587, 119081942, 119084219, Mipp2 (119084478), 119084976, 119085326, 119086031, 119086035.
  D-Ribulose 5-phosphate <=> D-Ribulose. ATP + D-Ribulose <=> ADP + D-Ribulose 5-phosphate (R01526, EC 2.7.1.47). Catalysed by D-ribulokinase: 119078749.
  GMP <=> GDP. GDP + H2O <=> GMP + Orthophosphate (R00328, EC 3.6.1.6). Catalysed by ectonucleoside triphosphate diphosphohydrolase 5/6: NTPase (119066308); soluble calcium-activated nucleotidase 1: 119076687.
  Guanosine 3'-diphosphate 5'-triphosphate <=> Guanosine 3',5'-bis(diphosphate). Guanosine 3'-diphosphate 5'-triphosphate + H2O <=> Guanosine 3',5'-bis(diphosphate) + Orthophosphate (R03409, EC 3.6.1.11). Catalysed by exopolyphosphatase: pn (119077898).
  GDP <=> GTP. GTP + Pyruvate <=> GDP + Phosphoenolpyruvate (R00430, EC 2.7.1.40). Catalysed by pyruvate kinase: 119070442.
  GTP <=> 3',5'-Cyclic GMP. GTP <=> 3',5'-Cyclic GMP + Diphosphate (R00434, EC 4.6.1.1, 4.6.1.2). Catalysed by adenylate cyclase: ACXD (119084835); guanylate cyclase, other: 119071632, Gyc88E (119073020), 119077102, Gyc32E (119084576); adenylate cyclase 1: rut (119081617); adenylate cyclase 2: Ac76E (119078357); adenylate cyclase 3: Ac3 (119075649); adenylate cyclase 8: Ac78C (119084184); adenylate cyclase 9: Ac13E (119070332); guanylate cyclase soluble subunit alpha: Gycalpha99B (119080508); guanylate cyclase soluble subunit beta: Gycbeta100B (119067520); guanylate cyclase 2F: 119075714; atrial natriuretic peptide receptor 1: 119074813, 119081405.
  3',5'-Cyclic GMP <=> GMP. 3',5'-Cyclic GMP + H2O <=> GMP (R01234, EC 3.1.4.17, 3.1.4.35). Catalysed by dual 3',5'-cyclic-AMP and -GMP phosphodiesterase 11: Pde11 (119085311); calcium/calmodulin-dependent 3',5'-cyclic nucleotide phosphodiesterase: 119077076; retinal rod rhodopsin-sensitive cGMP 3',5'-cyclic phosphodiesterase subunit delta: PrBP (119085112); high affinity cGMP-specific 3',5'-cyclic phosphodiesterase 9: Pde9 (119073799); cGMP-specific 3',5'-cyclic phosphodiesterase, invertebrate: Pde6 (119069182); cAMP and cAMP-inhibited cGMP 3',5'-cyclic phosphodiesterase 10: 119081234.
  Xanthosine 5'-phosphate <=> Xanthosine. Xanthosine 5'-phosphate + H2O <=> Xanthosine + Orthophosphate (R02719, EC 3.1.3.5). Catalysed by 5'-nucleotidase: Nt5b, 119073067, 119075655, 119082254; 5'-nucleotidase: 119071700.
  Xanthosine <=> Xanthine. Xanthosine + Orthophosphate <=> Xanthine + alpha-D-Ribose 1-phosphate (R02297, EC 2.4.2.1). Catalysed by purine-nucleoside phosphorylase: 119071850, 119075079.
  1,7-Dimethylxanthine <=> 1,7-Dimethyluric acid. 1,7-Dimethylxanthine + Oxygen + H2O <=> 1,7-Dimethyluric acid + Hydrogen peroxide (R07977, EC 1.17.3.2). Catalysed by xanthine dehydrogenase/oxidase: 119066738, 119070653, 119073438, 119073440, 119073442, 119074993, 119078880, 119079462, 119081720, ry, 119083861.
  dGTP <=> dGMP. dGTP + H2O <=> dGMP + Diphosphate (R01855, EC 3.6.1.-). Catalysed by XTP/dITP diphosphohydrolase: 119068886, 119068887.
  Deoxyguanosine <=> dGMP. ATP + Deoxyguanosine <=> ADP + dGMP (R01967, EC 2.7.1.145). Catalysed by deoxynucleoside kinase: 119069920, 119070619, 119075577, 119079253, dnk (119085227).
  Deoxyguanosine <=> dGMP. dGMP + H2O <=> Deoxyguanosine + Orthophosphate (R01968, EC 3.1.3.5, 3.1.3.89). Catalysed by 5'-nucleotidase: Nt5b, 119073067, 119075655, 119082254; 5'-deoxynucleotidase: 119070848; 5'-nucleotidase: 119071700.
  Deoxyguanosine <=> Guanine. Deoxyguanosine + Orthophosphate <=> Guanine + 2-Deoxy-D-ribose 1-phosphate (R01969, EC 2.4.2.1). Catalysed by purine-nucleoside phosphorylase: 119071850, 119075079.
  Dihydrofolate <=> Folate. Dihydrofolate + NAD+ <=> Folate + NADH + H+ (R02235, EC 1.5.1.3). Catalysed by dihydrofolate reductase: Dhfr.
  Folate <=> Tetrahydrofolate. Tetrahydrofolate + 2 NAD+ <=> Folate + 2 NADH + 2 H+ (R00937, EC 1.5.1.3). Catalysed by dihydrofolate reductase: Dhfr.
  Tetrahydrofolate <=> 10-Formyltetrahydrofolate. 10-Formyltetrahydrofolate + NADP+ + H2O <=> Tetrahydrofolate + CO2 + NADPH + H+ (R00941, EC 1.5.1.6). Catalysed by formyltetrahydrofolate dehydrogenase: 119082061.
  Folinic acid <=> 5,10-Methenyltetrahydrofolate. ATP + Folinic acid + H+ <=> ADP + Orthophosphate + 5,10-Methenyltetrahydrofolate (R02301, EC 6.3.3.2). Catalysed by 5-formyltetrahydrofolate cyclo-ligase: Mthfs (119073625).
  Tetrahydrofolate <=> 10-Formyltetrahydrofolate. L-Methionyl-tRNA + 10-Formyltetrahydrofolate <=> Tetrahydrofolate + N-Formylmethionyl-tRNA (R03940, EC 2.1.2.9). Catalysed by methionyl-tRNA formyltransferase: 119068157.
  Tetrahydrofolate <=> 5,10-Methenyltetrahydrofolate. 5'-Phosphoribosylglycinamide + 5,10-Methenyltetrahydrofolate + H2O <=> 5'-Phosphoribosyl-N-formylglycinamide + Tetrahydrofolate (R04326, EC 2.1.2.2). Catalysed by phosphoribosylamine--glycine ligase / phosphoribosylglycinamide formyltransferase / phosphoribosylformylglycinamidine cyclo-ligase: Gart.
  Folate <=> Tetrahydrofolate. Tetrahydrofolate + 2 NADP+ <=> Folate + 2 NADPH + 2 H+ (R00940, EC 1.5.1.3). Catalysed by dihydrofolate reductase: Dhfr.
  Dihydrofolate <=> Folate. Dihydrofolate + NADP+ <=> Folate + NADPH + H+ (R02236, EC 1.5.1.3). Catalysed by dihydrofolate reductase: Dhfr.
  Methanethiol <=> Hydrogen sulfide. Methanethiol + Oxygen + H2O <=> Hydrogen sulfide + Formaldehyde + Hydrogen peroxide (R01851, EC 1.8.3.4). Catalysed by methanethiol oxidase: 119075955, 119076617, 119076618.
  AMP <=> Adenosine. ATP + Adenosine <=> ADP + AMP (R00185, EC 2.7.1.20). Catalysed by adenosine kinase: Adk3 (119080140), Adk2 (119085468).
  Adenosine <=> Adenine. Adenosine + Orthophosphate <=> Adenine + alpha-D-Ribose 1-phosphate (R01561, EC 2.4.2.1). Catalysed by purine-nucleoside phosphorylase: 119071850, 119075079.
  AMP <=> Adenine. AMP + Diphosphate <=> Adenine + 5-Phospho-alpha-D-ribose 1-diphosphate (R00190, EC 2.4.2.7). Catalysed by adenine phosphoribosyltransferase: Aprt (119073718).
  P1,P4-Bis(5'-adenosyl)tetraphosphate <=> ATP. P1,P4-Bis(5'-adenosyl)tetraphosphate + H2O <=> ATP + AMP (R00184, EC 3.6.1.17). Catalysed by bis(5'-nucleosidyl)-tetraphosphatase: Datp (119070885).
  ATP <=> 3',5'-Cyclic AMP. ATP <=> 3',5'-Cyclic AMP + Diphosphate (R00089, EC 4.6.1.1). Catalysed by adenylate cyclase: ACXD; adenylate cyclase 1: rut; adenylate cyclase 2: Ac76E; adenylate cyclase 3: Ac3; adenylate cyclase 8: Ac78C; adenylate cyclase 9: Ac13E.
  3',5'-Cyclic AMP <=> AMP. 3',5'-Cyclic AMP + H2O <=> AMP (R00191, EC 3.1.4.17, 3.1.4.53). Catalysed by cAMP-specific phosphodiesterase 4: 119067177, 119083969; dual 3',5'-cyclic-AMP and -GMP phosphodiesterase 11: Pde11; calcium/calmodulin-dependent 3',5'-cyclic nucleotide phosphodiesterase: 119077076; high affinity cAMP-specific 3',5'-cyclic phosphodiesterase 7: 119073361; cAMP and cAMP-inhibited cGMP 3',5'-cyclic phosphodiesterase 10: 119081234.
  dATP <=> dADP. dATP + Pyruvate <=> dADP + Phosphoenolpyruvate (R01138, EC 2.7.1.40). Catalysed by pyruvate kinase: 119070442.
  dADP <=> dAMP. ATP + dAMP <=> ADP + dADP (R01547, EC 2.7.4.3). Catalysed by adenylate kinase: Ak2, Ak1; adenylate kinase: Ak6.
  dAMP <=> Deoxyadenosine. dAMP + H2O <=> Deoxyadenosine + Orthophosphate (R02088, EC 3.1.3.5, 3.1.3.89). Catalysed by 5'-nucleotidase: Nt5b, 119073067, 119075655, 119082254; 5'-deoxynucleotidase: 119070848; 5'-nucleotidase: 119071700.
  Deoxyadenosine <=> Deoxyinosine. Deoxyadenosine + H2O <=> Deoxyinosine + Ammonia (R02556, EC 3.5.4.4). Catalysed by adenosine deaminase CECR1: 119077491.
  Deoxyadenosine <=> Adenine. Deoxyadenosine + Orthophosphate <=> Adenine + 2-Deoxy-D-ribose 1-phosphate (R02557, EC 2.4.2.1). Catalysed by purine-nucleoside phosphorylase: 119071850, 119075079.
  dAMP <=> Deoxyadenosine. ATP + Deoxyadenosine <=> ADP + dAMP (R02089, EC 2.7.1.145). Catalysed by deoxynucleoside kinase: 119069920, 119070619, 119075577, 119079253, dnk.
  Sulfite <=> Sulfate. Sulfite + Oxygen + H2O <=> Sulfate + Hydrogen peroxide (R00533, EC 1.8.3.1). Catalysed by sulfite oxidase: shop (119073489).
  Hydrogen sulfide <=> S-Sulfanylglutathione. Hydrogen sulfide + Glutathione + Quinone <=> S-Sulfanylglutathione + Hydroquinone (R11929, EC 1.8.5.8). Catalysed by eukaryotic sulfide quinone oxidoreductase: Sqor (119066907).
  S-Sulfanylglutathione <=> Sulfite. S-Sulfanylglutathione + Oxygen + H2O <=> Glutathione + Sulfite (R08678, EC 1.13.11.18). Catalysed by sulfur dioxygenase: 119074387.
  1-(5'-Phosphoribosyl)-5-amino-4-imidazolecarboxamide <=> 5-Amino-4-imidazolecarboxyamide. 1-(5'-Phosphoribosyl)-5-amino-4-imidazolecarboxamide + Diphosphate <=> 5-Amino-4-imidazolecarboxyamide + 5-Phospho-alpha-D-ribose 1-diphosphate (R04378, EC 2.4.2.7). Catalysed by adenine phosphoribosyltransferase: Aprt.
  Hypoxanthine <=> Deoxyinosine. Deoxyinosine + Orthophosphate <=> Hypoxanthine + 2-Deoxy-D-ribose 1-phosphate (R02748, EC 2.4.2.1). Catalysed by purine-nucleoside phosphorylase: 119071850, 119075079.
  IMP <=> GMP. IMP + Ammonia + NADP+ <=> GMP + NADPH + H+ (R01134, EC 1.7.1.7). Catalysed by GMP reductase: 119076534, 119076535.
  Dimethylallyl diphosphate <=> tRNA containing 6-isopentenyladenosine. Dimethylallyl diphosphate + tRNA adenine <=> Diphosphate + tRNA containing 6-isopentenyladenosine (R01122, EC 2.5.1.75). Catalysed by tRNA dimethylallyltransferase: 119068366.
  3-Methyl-2-oxobutanoic acid <=> [Dihydrolipoyllysine-residue (2-methylpropanoyl)transferase] S-(2-methylpropanoyl)dihydrolipoyllysine. 3-Methyl-2-oxobutanoic acid + Enzyme N6-(lipoyl)lysine <=> [Dihydrolipoyllysine-residue (2-methylpropanoyl)transferase] S-(2-methylpropanoyl)dihydrolipoyllysine + CO2 (R01701, EC 1.2.4.4). Catalysed by 2-oxoisovalerate dehydrogenase E1 component subunit alpha: BckdhA; 2-oxoisovalerate dehydrogenase E1 component subunit beta: BckdhB.
  2-Oxobutanoate <=> 2-(alpha-Hydroxypropyl)thiamine diphosphate. 2-Oxobutanoate + Thiamin diphosphate <=> 2-(alpha-Hydroxypropyl)thiamine diphosphate + CO2 (R10996, EC 1.2.4.4). Catalysed by 2-oxoisovalerate dehydrogenase E1 component subunit alpha: BckdhA; 2-oxoisovalerate dehydrogenase E1 component subunit beta: BckdhB.
  2-(alpha-Hydroxypropyl)thiamine diphosphate <=> Enzyme N6-(S-propyldihydrolipoyl)lysine. 2-(alpha-Hydroxypropyl)thiamine diphosphate + Enzyme N6-(lipoyl)lysine <=> Enzyme N6-(S-propyldihydrolipoyl)lysine + Thiamin diphosphate (R10997, EC 1.2.4.4). Catalysed by 2-oxoisovalerate dehydrogenase E1 component subunit alpha: BckdhA; 2-oxoisovalerate dehydrogenase E1 component subunit beta: BckdhB.
  (S)-3-Methyl-2-oxopentanoic acid <=> [Dihydrolipoyllysine-residue (2-methylpropanoyl)transferase] S-(2-methylbutanoyl)dihydrolipoyllysine. (S)-3-Methyl-2-oxopentanoic acid + Enzyme N6-(lipoyl)lysine <=> [Dihydrolipoyllysine-residue (2-methylpropanoyl)transferase] S-(2-methylbutanoyl)dihydrolipoyllysine + CO2 (R04225, EC 1.2.4.4). Catalysed by 2-oxoisovalerate dehydrogenase E1 component subunit alpha: BckdhA; 2-oxoisovalerate dehydrogenase E1 component subunit beta: BckdhB.
  (S)-2-Methylbutanoyl-CoA <=> [Dihydrolipoyllysine-residue (2-methylpropanoyl)transferase] S-(2-methylbutanoyl)dihydrolipoyllysine. (S)-2-Methylbutanoyl-CoA + Enzyme N6-(dihydrolipoyl)lysine <=> CoA + [Dihydrolipoyllysine-residue (2-methylpropanoyl)transferase] S-(2-methylbutanoyl)dihydrolipoyllysine (R03174, EC 2.3.1.168). Catalysed by 2-oxoisovalerate dehydrogenase E2 component (dihydrolipoyl transacylase): Dbct.
  D-Fructose <=> D-Fructose 6-phosphate. ATP + D-Fructose <=> ADP + D-Fructose 6-phosphate (R00760, EC 2.7.1.1). Catalysed by hexokinase: 119066381, Hex-A, 119079496, 119081039, 119083460.
  D-Fructose <=> D-Fructose 1-phosphate. ATP + D-Fructose <=> ADP + D-Fructose 1-phosphate (R00866, EC 2.7.1.3). Catalysed by ketohexokinase: 119084044.
  D-Fructose 1-phosphate <=> Glycerone phosphate. D-Fructose 1-phosphate <=> Glycerone phosphate + D-Glyceraldehyde (R02568, EC 4.1.2.13). Catalysed by fructose-bisphosphate aldolase, class I: 119066266.
  alpha-D-Glucose <=> beta-D-Glucose (R01602, EC 5.1.3.3). Catalysed by aldose 1-epimerase: 119072848, 119073982, 119073984, 119074249.
  beta-D-Glucose <=> beta-D-Glucose 6-phosphate. ATP + beta-D-Glucose <=> ADP + beta-D-Glucose 6-phosphate (R01600, EC 2.7.1.1). Catalysed by hexokinase: 119066381, Hex-A, 119079496, 119081039, 119083460.
  alpha-D-Glucose 6-phosphate <=> alpha-D-Glucose. alpha-D-Glucose 6-phosphate + H2O <=> alpha-D-Glucose + Orthophosphate (R01788, EC 3.1.3.9). Catalysed by glucose-6-phosphatase: 119074499, 119080483.
  CMP <=> Cytidine. CMP + H2O <=> Cytidine + Orthophosphate (R00511, EC 3.1.3.5, 3.1.3.91). Catalysed by 5'-nucleotidase: Nt5b, 119073067, 119075655, 119082254; 5'-nucleotidase: 119071700; 7-methylguanosine nucleotidase: cN-IIIB (119079101).
  Cytidine <=> Uridine. Cytidine + H2O <=> Uridine + Ammonia (R01878, EC 3.5.4.5). Catalysed by cytidine deaminase: 119070944, 119070945.
  Uracil <=> Cytosine. Cytosine + H2O <=> Uracil + Ammonia (R00974, EC 3.5.4.1). Catalysed by cytosine/creatinine deaminase: 119073660.
  Malonate <=> Malonyl-CoA. ATP + Malonate + CoA <=> AMP + Diphosphate + Malonyl-CoA (R12300, EC 6.2.1.76, 6.2.1.-). Catalysed by malonyl-CoA/methylmalonyl-CoA synthetase: Acsf3.
  Uracil <=> Pseudouridine 5'-phosphate. Uracil + D-Ribose 5-phosphate <=> Pseudouridine 5'-phosphate + H2O (R01055, EC 4.2.1.70). Catalysed by pseudouridylate synthase / pseudouridine kinase: 119076463.
  CMP <=> Cytidine. ATP + Cytidine <=> ADP + CMP (R00513, EC 2.7.1.48). Catalysed by uridine kinase: l(2)k01209 (119072421), Uck (119073520).
  CMP <=> Cytidine. UTP + Cytidine <=> UDP + CMP (R00516). Catalysed by uridine kinase: l(2)k01209, Uck.
  CMP <=> Cytidine. GTP + Cytidine <=> GDP + CMP (R00517, EC 2.7.1.48). Catalysed by uridine kinase: l(2)k01209, Uck.
  CMP <=> Cytidine. dATP + Cytidine <=> dADP + CMP (R01548). Catalysed by uridine kinase: l(2)k01209, Uck.
  CMP <=> Cytidine. dGTP + Cytidine <=> dGDP + CMP (R02091). Catalysed by uridine kinase: l(2)k01209, Uck.
  CMP <=> Cytidine. dCTP + Cytidine <=> dCDP + CMP (R02371). Catalysed by uridine kinase: l(2)k01209, Uck.
  CMP <=> Cytidine. dUTP + Cytidine <=> dUDP + CMP (R02372). Catalysed by uridine kinase: l(2)k01209, Uck.
  CDP <=> CMP. ATP + CMP <=> ADP + CDP (R00512, EC 2.7.4.14). Catalysed by UMP-CMP kinase: Cmpk; UMP-CMP kinase 2, mitochondrial: 119066115.
  dUDP <=> dUMP. ATP + dUMP <=> ADP + dUDP (R02098, EC 2.7.4.9). Catalysed by dTMP kinase: 119083799.
  D-Proline <=> 1-Pyrroline-2-carboxylate. D-Proline + Oxygen <=> 1-Pyrroline-2-carboxylate + Hydrogen peroxide (R02894, EC 1.4.3.3). Catalysed by D-amino-acid oxidase: Daao2.
  Cadaverine <=> 5-Aminopentanal. Cadaverine + H2O + Oxygen <=> 5-Aminopentanal + Ammonia + Hydrogen peroxide (R06740, EC 1.4.3.21). Catalysed by primary-amine oxidase: 119071654.
